Nucleotide interconversion in Clostridium clostridioforme 90A4
Subsystem of AGORA2 Clostridium clostridioforme 90A4, a genome-scale metabolic model of Clostridium clostridioforme 90A4, version 2.01. It holds 64 reactions and 79 genes.

1. 2,3-Cyclic UMP 3-nucleotidohydrolase, EC 3.1.4.16
   2,3-cyclic UMP(1-) + H2O -> 3-UMP(2-) + H+  (cytosol)
   Genes: HMPREF1081_RS00690

2. 2,3-Cyclic CMP 3-nucleotidohydrolase, EC 3.1.4.16
   2,3-Cyclic CMP + H2O -> 3-cmp + H+  (cytosol)
   Genes: HMPREF1081_RS00690

3. 2,3-Cyclic AMP 3-nucleotidohydrolase, EC 3.1.4.16
   2,3-Cyclic AMP + H2O -> 3-AMP(2-) + H+  (cytosol)
   Genes: HMPREF1081_RS00690

4. 2,3-Cyclic GMP 3-nucleotidohydrolase, EC 3.1.4.16
   2,3-Cyclic GMP + H2O -> 3-GMP + H+  (cytosol)
   Genes: HMPREF1081_RS00690

5. Adenylate Kinase, EC 2.7.4.3
   AMP + ATP <-> 2 ADP  (cytosol)
   Genes: 999405.4.4701_17.peg

6. adenylate kinase (dTTP)
   AMP + dTTP <-> ADP + dTDP  (cytosol)
   Genes: 999405.4.4701_17.peg

7. Adentylate Kinase (GTP), EC 2.7.4.10, 2.7.4.4
   AMP + GTP <-> ADP + GDP  (cytosol)
   Genes: 999405.4.4701_17.peg

8. Adenylate Cyclase, EC 4.6.1.1
   ATP -> 3,5-cyclic AMP(1-) + Diphosphate  (cytosol)
   Genes: WP_002583716.1 or WP_002583716.1

9. ADPribose Diphosphatase, EC 3.6.1.13
   ADPribose + H2O -> AMP + 2 H+ + alpha-D-Ribose 5-phosphate  (cytosol)
   Genes: HMPREF1081_RS13520

10. Adenylosuccinate Synthase, EC 6.3.4.4
   L-aspartate + GTP + IMP -> N6-(1,2-Dicarboxyethyl)-AMP + GDP + 2 H+ + phosphate  (cytosol)
   Genes: 999405.4.223.peg

11. 3, 5-Bisphosphate Nucleotidase, EC 3.1.3.7, 3.1.3.97
   H2O + adenosine 3,5-bismonophosphate(4-) -> AMP + phosphate  (cytosol)

12. ATPcytidine 5-Phosphotransferase, EC 2.7.1.213, 2.7.1.48
   ATP + Cytidine -> ADP + CMP + H+  (cytosol)
   Genes: HMPREF1081_RS27280 or HMPREF1081_RS04065

13. cytidine kinase (GTP), EC 2.7.1.213, 2.7.1.48
   Cytidine + GTP -> CMP + GDP + H+  (cytosol)
   Genes: HMPREF1081_RS27280 or HMPREF1081_RS04065

14. ITPcytidine 5-phosphotransferase, EC 2.7.4.14
   Cytidine + ITP(3-) -> CMP + H+ + IDP(3-)  (cytosol)
   Genes: (HMPREF1081_RS12625 or WP_038260305.1 or HMPREF1081_RS11740 or WP_002566192.1 or HMPREF1081_RS00735 or WP_002587708.1 or HMPREF1081_RS20535 or HMPREF1081_RS14385 or HMPREF1081_RS15885 or HMPREF1081_RS09060 or WP_002586293.1 or HMPREF1081_RS27385 or WP_002583743.1) or HMPREF1081_RS04065

15. Cytidylate Kinase (CMP), EC 2.7.4.14, 2.7.4.25
   ATP + CMP <-> ADP + CDP  (cytosol)
   Genes: HMPREF1081_RS14385 or HMPREF1081_RS15885 or WP_002586293.1 or HMPREF1081_RS09060 or WP_002583743.1 or HMPREF1081_RS27385 or HMPREF1081_RS12625 or WP_038260305.1 or HMPREF1081_RS11740 or WP_002566192.1 or HMPREF1081_RS00735 or WP_002587708.1 or HMPREF1081_RS20535

16. adenylate kinase (CTP)
   AMP + CTP <-> ADP + CDP  (cytosol)
   Genes: 999405.4.4701_17.peg

17. Ribonucleoside-Diphosphate Reductase (CDP), EC 1.17.4.1
   CDP + Reduced thioredoxin -> dCDP + H2O + Oxidized thioredoxin  (cytosol)
   Genes: HMPREF1081_RS23400 or HMPREF1081_RS23395

18. adenylate kinase (dCTP)
   AMP + dCTP <-> ADP + dCDP  (cytosol)
   Genes: 999405.4.4701_17.peg

19. Cytidylate Kinase (dCMP), EC 2.7.4.13, 2.7.4.14, 2.7.4.25
   ATP + dCMP <-> ADP + dCDP  (cytosol)
   Genes: HMPREF1081_RS12625 or HMPREF1081_RS11740 or WP_038260305.1 or HMPREF1081_RS00735 or WP_002566192.1 or HMPREF1081_RS20535 or WP_002587708.1 or WP_002586293.1 or HMPREF1081_RS09060 or HMPREF1081_RS15885 or HMPREF1081_RS14385 or WP_002583743.1 or HMPREF1081_RS27385

20. Deoxyguanylate Kinase (dGMP:ATP), EC 2.7.4.12, 2.7.4.13, 2.7.4.8
   ATP + dGMP <-> ADP + dGDP  (cytosol)
   Genes: (HMPREF1081_RS00460 or HMPREF1081_RS01810 or WP_002584582.1 or HMPREF1081_RS05625 or WP_038259803.1) or (HMPREF1081_RS05625 or WP_038259803.1 or HMPREF1081_RS00460 or HMPREF1081_RS01810 or WP_002584582.1)

21. adenylate kinase (dGTP)
   AMP + dGTP <-> ADP + dGDP  (cytosol)
   Genes: 999405.4.4701_17.peg

22. Deoxyuridine Phosphorylase, EC 2.4.2.1, 2.4.2.2, 2.4.2.3, 2.4.2.4
   Deoxyuridine + phosphate <-> 2-Deoxy-D-ribose 1-phosphate + uracil  (cytosol)
   Genes: (HMPREF1081_RS10790 or HMPREF1081_RS04700 or HMPREF1081_RS22990) or (WP_002587662.1 or HMPREF1081_RS27135) or (WP_002586810.1 or WP_002583314.1)

23. IMP Dehydrogenase, EC 1.1.1.205
   H2O + IMP + NAD+ -> H+ + NADH + Xanthosine 5-phosphate  (cytosol)
   Genes: 999405.4.1031_19.peg or 999405.4.5936_19.peg

24. GMP Synthase, EC 6.3.5.2
   ATP + L-glutamine + H2O + Xanthosine 5-phosphate -> AMP + L-glutamate + GMP + 2 H+ + Diphosphate  (cytosol)
   Genes: 999405.4.2203_17.peg or 999405.4.2248_17.peg or 999405.4.4379_17.peg

25. Guanylate Kinase (GMP:ATP), EC 2.7.4.8
   ATP + GMP <-> ADP + GDP  (cytosol)
   Genes: (HMPREF1081_RS01810 or WP_002584582.1 or HMPREF1081_RS00460 or HMPREF1081_RS05625 or WP_038259803.1) or (HMPREF1081_RS00460 or WP_002584582.1 or HMPREF1081_RS01810 or WP_038259803.1 or HMPREF1081_RS05625)

26. guanylate kinase (GMPdATP), EC 2.7.4.8
   dATP + GMP <-> dADP + GDP  (cytosol)
   Genes: HMPREF1081_RS05625 or WP_038259803.1 or HMPREF1081_RS01810 or WP_002584582.1 or HMPREF1081_RS00460

27. adenylate kinase (dATP)
   AMP + dATP <-> ADP + dADP  (cytosol)
   Genes: 999405.4.4701_17.peg

28. ATP:AMP Phosphotransferase Ec:2.7.4.11
   ATP + dAMP(2-) <-> ADP + dADP  (cytosol)
   Genes: WP_002587386.1 or HMPREF1081_RS12005

29. 5-Nucleotidase (GMP), EC 3.1.3.5
   GMP + H2O -> Guanosine + phosphate  (cytosol)
   Genes: HMPREF1081_RS08805

30. Guanosine ribohydrolase, EC 3.2.2.1
   Guanosine + H2O -> Guanine + D-ribose  (cytosol)
   Genes: HMPREF1081_RS07190 or HMPREF1081_RS24690

31. Guanosine Aminohydrolase, EC 3.5.4.15
   Guanosine + H2O + H+ <-> Ammonium + xanthosine  (cytosol)
   Genes: HMPREF1081_RS02085

32. Purine-Nucleoside Phosphorylase (Xanthosine), EC 2.4.2.-, 2.4.2.1
   phosphate + xanthosine <-> alpha-D-Ribose 1-phosphate + Xanthine  (cytosol)
   Genes: (HMPREF1081_RS04700 or HMPREF1081_RS10790 or HMPREF1081_RS22990) or (WP_002583314.1 or WP_002586810.1)

33. Purine-Nucleoside Phosphorylase (Adenosine), EC 2.4.2.1
   Adenosine + phosphate <-> Adenine + alpha-D-Ribose 1-phosphate  (cytosol)
   Genes: (HMPREF1081_RS22990 or HMPREF1081_RS10790 or HMPREF1081_RS04700) or (WP_002586810.1 or WP_002583314.1)

34. adenine deaminase, EC 3.5.4.2
   Adenine + H2O + H+ -> Hypoxanthine + Ammonium  (cytosol)
   Genes: HMPREF1081_RS13480 or WP_002587371.1 or HMPREF1081_RS11860 or HMPREF1081_RS13485

35. hypoxanthine dehydrogenase, EC 1.17.1.4
   H2O + Hypoxanthine + NAD+ -> H+ + NADH + Xanthine  (cytosol)
   Genes: (HMPREF1081_RS25885 or HMPREF1081_RS02815 or HMPREF1081_RS26535 or HMPREF1081_RS03775 or HMPREF1081_RS03815) or (HMPREF1081_RS03780 or HMPREF1081_RS26530 or HMPREF1081_RS02820) or (HMPREF1081_RS02825 or HMPREF1081_RS25885 or HMPREF1081_RS03785 or HMPREF1081_RS26525 or HMPREF1081_RS13605)

36. Hypoxanthine:Oxygen Oxidoreductase, EC 1.17.3.2
   H2O + Hypoxanthine + O2 -> Hydrogen peroxide + Xanthine  (cytosol)
   Genes: WP_002585204.1 or WP_002587002.1

37. Xanthosine hydrolase, EC 3.2.2.8
   H2O + xanthosine -> D-ribose + Xanthine  (cytosol)
   Genes: HMPREF1081_RS24690 or HMPREF1081_RS07190

38. 5-Nucleotidase (XMP), EC 3.1.3.5
   H2O + Xanthosine 5-phosphate -> phosphate + xanthosine  (cytosol)
   Genes: HMPREF1081_RS08805

39. Inosine hydrolase, EC 3.2.2.8
   H2O + Inosine -> Hypoxanthine + D-ribose  (cytosol)
   Genes: HMPREF1081_RS24690 or HMPREF1081_RS07190

40. ATP:nucleoside-phosphate phosphotransferase
   ATP + Nucleoside phosphate <-> ADP + Nucleoside diphosphate  (cytosol)
   Genes: HMPREF1081_RS05625 or WP_038259803.1 or WP_002584582.1 or HMPREF1081_RS01810 or HMPREF1081_RS00460

41. 5-Nucleotidase (dAMP), EC 3.1.3.5, 3.1.3.89
   dAMP(2-) + H2O -> 2-deoxyadenosine + phosphate  (cytosol)
   Genes: HMPREF1081_RS08805

42. 5-Nucleotidase (AMP), EC 3.1.3.5
   AMP + H2O -> Adenosine + phosphate  (cytosol)
   Genes: HMPREF1081_RS08805

43. Adenosine Kinase, EC 2.7.1.20, 2.7.1.74
   Adenosine + ATP -> ADP + AMP + H+  (cytosol)
   Genes: WP_002583285.1 or HMPREF1081_RS04855

44. 5-Nucleotidase (dGMP), EC 3.1.3.5, 3.1.3.89
   dGMP + H2O -> Deoxyguanosine + phosphate  (cytosol)
   Genes: HMPREF1081_RS08805

45. guanosine-3,5-bis(diphosphate) 3-diphosphatase, EC 3.1.7.2
   H2O + Guanosine 3,5-bis(diphosphate) -> GDP + Diphosphate  (cytosol)
   Genes: HMPREF1081_RS22970

46. Ribonucleoside-Diphosphate Reductase (ADP), EC 1.17.4.1
   ADP + Reduced thioredoxin -> dADP + H2O + Oxidized thioredoxin  (cytosol)
   Genes: HMPREF1081_RS23400 or HMPREF1081_RS23395

47. Ribonucleoside-Diphosphate Reductase (GDP), EC 1.17.4.1
   GDP + Reduced thioredoxin -> dGDP + H2O + Oxidized thioredoxin  (cytosol)
   Genes: HMPREF1081_RS23400 or HMPREF1081_RS23395

48. Ribonucleoside-Diphosphate Reductase (UDP), EC 1.17.4.1
   Reduced thioredoxin + UDP -> dUDP + H2O + Oxidized thioredoxin  (cytosol)
   Genes: HMPREF1081_RS23400 or HMPREF1081_RS23395

49. adenylate kinase (dUTP)
   AMP + dUTP <-> ADP + dUDP  (cytosol)
   Genes: 999405.4.4701_17.peg

50. ATP:dUMP Phosphotransferase, EC 3.2.1.18
   ATP + dUMP <-> ADP + dUDP  (cytosol)
   Genes: HMPREF1081_RS00460 or HMPREF1081_RS01810 or WP_002584582.1 or HMPREF1081_RS05625 or WP_038259803.1

51. ribonucleoside-triphosphate reductase (ATP), EC 1.17.4.2
   ATP + Reduced thioredoxin -> dATP + H2O + Oxidized thioredoxin  (cytosol)
   Genes: (HMPREF1081_RS22080 or HMPREF1081_RS00470 or HMPREF1081_RS08100 or HMPREF1081_RS20490) or (WP_002585204.1 or WP_002587002.1)

52. ribonucleoside-triphosphate reductase (GTP), EC 1.17.4.2
   GTP + Reduced thioredoxin -> dGTP + H2O + Oxidized thioredoxin  (cytosol)
   Genes: (HMPREF1081_RS22080 or HMPREF1081_RS20490 or HMPREF1081_RS00470 or HMPREF1081_RS08100) or (WP_002585204.1 or WP_002587002.1)

53. Nucleoside triphosphate tripolyhydrolase, EC 3.1.5.1
   dGTP + H2O -> Deoxyguanosine + triphosphate(5-)  (cytosol)
   Genes: WP_002587684.1 or HMPREF1081_RS27255 or WP_002585652.1

54. adenylate kinase (Inorganic triphosphate), EC 2.7.4.3
   AMP + triphosphate(5-) <-> ADP + Diphosphate  (cytosol)
   Genes: HMPREF1081_RS12005 or WP_002587386.1

55. Thymidylate Synthase, EC 2.1.1.45
   dUMP + 5,10-Methylenetetrahydrofolate -> 7,8-Dihydrofolate + dTMP  (cytosol)
   Genes: 999405.4.4307_20.peg

56. DTMP Kinase, EC 2.7.4.12, 2.7.4.13, 2.7.4.9
   ATP + dTMP -> ADP + dTDP  (cytosol)

57. UMP Kinase, EC 2.7.4.14, 2.7.4.22, 2.7.4.4
   ATP + UMP <-> ADP + UDP  (cytosol)
   Genes: (HMPREF1081_RS12005 or WP_002587386.1) or (HMPREF1081_RS05625 or WP_038259803.1 or WP_002584582.1 or HMPREF1081_RS01810 or HMPREF1081_RS00460)

58. CTP Synthase (NH3), EC 6.3.4.2
   ATP + Ammonium + UTP -> ADP + CTP + 2 H+ + phosphate  (cytosol)
   Genes: HMPREF1081_RS20390 or (HMPREF1081_RS02730 or WP_002588317.1)

59. dCTP deaminase, EC 3.5.4.13
   CTP + H2O + H+ -> Ammonium + UTP  (cytosol)
   Genes: HMPREF1081_RS24885 or WP_002588110.1

60. UTPcytidine 5-phosphotransferase, EC 2.7.1.48
   Cytidine + UTP -> CMP + H+ + UDP  (cytosol)
   Genes: HMPREF1081_RS27280 or HMPREF1081_RS04065

61. ribonucleoside-triphosphate reductase (UTP), EC 1.17.4.2
   Reduced thioredoxin + UTP -> dUTP + H2O + Oxidized thioredoxin  (cytosol)
   Genes: (HMPREF1081_RS22080 or HMPREF1081_RS20490 or HMPREF1081_RS08100 or HMPREF1081_RS00470) or (WP_002587002.1 or WP_002585204.1)

62. Uridine triphosphate:AMP phosphotransferase, EC 2.7.4.10
   AMP + UTP <-> ADP + UDP  (cytosol)
   Genes: 999405.4.4701_17.peg

63. ribonucleoside-triphosphate reductase (CTP), EC 1.17.4.2
   CTP + Reduced thioredoxin -> dCTP + H2O + Oxidized thioredoxin  (cytosol)
   Genes: (HMPREF1081_RS20490 or HMPREF1081_RS08100 or HMPREF1081_RS00470 or HMPREF1081_RS22080) or (WP_002585204.1 or WP_002587002.1)

64. dCTP deaminase, EC 3.5.4.13
   dCTP + H2O + H+ -> dUTP + Ammonium  (cytosol)
   Genes: WP_002588110.1 or HMPREF1081_RS24885